Metabolic pathways - Dactylosporangium roseum (part 6 of 6)
KEGG pathway dros01100
Organism: Dactylosporangium roseum (Prokaryotes > Bacteria > Actinomycetota > Dactylosporangium)
Genes are placed on KEGG's reference pathway by orthology. The organism may not use every step.
Only part of this genome's gene assignments is listed here.

Further reactions:
  dGDP <=> dGTP. dGTP + Pyruvate <=> dGDP + Phosphoenolpyruvate (R01858, EC 2.7.1.40). Catalysed by pyruvate kinase: pyk.
  Links Enzyme N6-(lipoyl)lysine + 4-Methyl-2-oxopentanoate and [Dihydrolipoyllysine-residue (2-methylpropanoyl)transferase] S-(3-methylbutanoyl)dihydrolipoyllysine. 4-Methyl-2-oxopentanoate + Enzyme N6-(lipoyl)lysine <=> [Dihydrolipoyllysine-residue (2-methylpropanoyl)transferase] S-(3-methylbutanoyl)dihydrolipoyllysine + CO2 (R01702, EC 1.2.4.4). Catalysed by 2-oxoisovalerate dehydrogenase E1 component subunit alpha: pdhA; 2-oxoisovalerate dehydrogenase E1 component subunit beta: Drose_00470, Drose_13600.
  L-Alanine <=> Pyruvate. L-Alanine + NAD+ + H2O <=> Pyruvate + Ammonia + NADH + H+ (R00396, EC 1.4.1.1). Catalysed by alanine dehydrogenase: ald (Drose_27210).
  L-Alanine <=> D-Alanine (R00401, EC 5.1.1.1). Catalysed by alanine racemase: Drose_33925.
  Formate <=> CO2. Formate + NAD+ <=> H+ + CO2 + NADH (R00519, EC 1.17.1.9). Catalysed by formate dehydrogenase major subunit: Drose_21030; formate dehydrogenase iron-sulfur subunit: Drose_21035.
  D-Arginine <=> 5-Guanidino-2-oxopentanoate. D-Arginine + H2O + Oxygen <=> 5-Guanidino-2-oxopentanoate + Ammonia + Hydrogen peroxide (R02923, EC 1.4.3.3). Catalysed by D-amino-acid oxidase: Drose_07775.
  Indole <=> L-Tryptophan. L-Serine + Indole <=> L-Tryptophan + H2O (R00674, EC 4.2.1.20). Catalysed by tryptophan synthase beta chain: trpB; tryptophan synthase beta chain: Drose_15900.
  Pyridoxal phosphate <=> Pyridoxamine phosphate. Pyridoxamine phosphate + H2O + Oxygen <=> Pyridoxal phosphate + Ammonia + Hydrogen peroxide (R00277, EC 1.4.3.5). Catalysed by pyridoxamine 5'-phosphate oxidase: pdxH.
  D-Gluconic acid <=> 6-Phospho-D-gluconate. ATP + D-Gluconic acid <=> ADP + 6-Phospho-D-gluconate (R01737, EC 2.7.1.12). Catalysed by gluconokinase: Drose_10945.
  3-Hydroxy-9,10-secoandrosta-1,3,5(10)-triene-9,17-dione <=> 3,4-Dihydroxy-9,10-secoandrosta-1,3,5(10)-triene-9,17-dione. 3-Hydroxy-9,10-secoandrosta-1,3,5(10)-triene-9,17-dione + Reduced FMN + Oxygen <=> 3,4-Dihydroxy-9,10-secoandrosta-1,3,5(10)-triene-9,17-dione + FMN + H2O (R09819, EC 1.14.14.12). Catalysed by 3-hydroxy-9,10-secoandrosta-1,3,5(10)-triene-9,17-dione monooxygenase reductase component: Drose_24360.
  dTTP <=> dTMP. dTTP + H2O <=> dTMP + Diphosphate (R11323, EC 3.6.1.-). Catalysed by nucleoside triphosphate pyrophosphatase: maf.
  Thymidine <=> dTMP. dTMP + H2O <=> Thymidine + Orthophosphate (R01569, EC 3.1.3.5). Catalysed by 5'/3'-nucleotidase: Drose_08645, Drose_22925.
  7,8-Diaminononanoate <=> 8-Amino-7-(carboxyamino)nonanoate. 7,8-Diaminononanoate + CO2 <=> 8-Amino-7-(carboxyamino)nonanoate (R12933, EC 6.3.3.3). Catalysed by dethiobiotin synthetase: bioD.
  3-Hydroxypimeloyl-CoA <=> 3-Oxopimeloyl-CoA. 3-Hydroxypimeloyl-CoA + NAD+ <=> 3-Oxopimeloyl-CoA + NADH + H+ (R05305, EC 1.1.1.35). Catalysed by 3-hydroxyacyl-CoA dehydrogenase / enoyl-CoA hydratase / 3-hydroxybutyryl-CoA epimerase: Drose_20095.
  3-Oxopimeloyl-CoA <=> Glutaryl-CoA. 3-Oxopimeloyl-CoA + CoA <=> Glutaryl-CoA + Acetyl-CoA (R05586, EC 2.3.1.16). Catalysed by acetyl-CoA acyltransferase: Drose_08970.
  ADP-glucose <=> alpha-Maltose 1-phosphate. ADP-glucose + D-Glucose 1-phosphate <=> ADP + alpha-Maltose 1-phosphate (R11530, EC 2.4.1.342). Catalysed by alpha-maltose-1-phosphate synthase: glgA (Drose_17680).
  Maltose <=> D-Glucose. Amylose + n D-Glucose <=> n Maltose (R05196, EC 2.4.1.25). Catalysed by 4-alpha-glucanotransferase: malQ.
  Naringenin <=> Naringenin 7-O-beta-D-glucoside. Naringenin 7-O-beta-D-glucoside + H2O <=> Naringenin + beta-D-Glucose (R13081, EC 3.2.1.21). Catalysed by beta-glucosidase: Drose_09135, Drose_10105, Drose_30325.
  Ectoine <=> 5-Hydroxyectoine. Ectoine + 2-Oxoglutarate + Oxygen <=> 5-Hydroxyectoine + Succinate + CO2 (R08050, EC 1.14.11.55). Catalysed by ectoine hydroxylase: thpD (Drose_34990).
  (S)-4-Hydroxymandelonitrile <=> Dhurrin. Dhurrin + H2O <=> (S)-4-Hydroxymandelonitrile + beta-D-Glucose (R10035, EC 3.2.1.21). Catalysed by beta-glucosidase: Drose_09135, Drose_10105, Drose_30325.
  Sphinganine 1-phosphate <=> Ethanolamine phosphate. Sphinganine 1-phosphate <=> Ethanolamine phosphate + Hexadecanal (R02464, EC 4.1.2.27). Catalysed by sphinganine-1-phosphate aldolase: Drose_34530.
  Reduced FMN <=> Prenylated FMNH2. Dimethylallyl phosphate + Reduced FMN <=> Prenylated FMNH2 + Orthophosphate (R11225, EC 2.5.1.129). Catalysed by flavin prenyltransferase: Drose_00680.
  Formaldehyde <=> Formate. Formaldehyde + NAD+ + H2O <=> Formate + NADH + H+ (R00604, EC 1.2.1.46). Catalysed by glutathione-independent formaldehyde dehydrogenase: Drose_15755.
  S-(Hydroxymethyl)glutathione <=> S-Formylglutathione. S-(Hydroxymethyl)glutathione + NAD+ <=> S-Formylglutathione + NADH + H+ (R06983, EC 1.1.1.284). Catalysed by S-(hydroxymethyl)glutathione dehydrogenase / alcohol dehydrogenase: Drose_28270.
  Propanoate <=> Propanoyl-CoA. ATP + Propanoate + CoA <=> AMP + Diphosphate + Propanoyl-CoA (R00925, EC 6.2.1.1, 6.2.1.17). Catalysed by acetyl-CoA synthetase: acs; propionyl-CoA synthetase: Drose_28585.
  Propanoate <=> Propanoyl phosphate. ATP + Propanoate <=> ADP + Propanoyl phosphate (R01353, EC 2.7.2.1). Catalysed by acetate kinase: Drose_11295.
  D-Tagatose 6-phosphate <=> D-Tagatose 1,6-bisphosphate. D-Tagatose 6-phosphate + ATP <=> D-Tagatose 1,6-bisphosphate + ADP (R03236, EC 2.7.1.11). Catalysed by ATP-dependent phosphofructokinase / diphosphate-dependent phosphofructokinase: Drose_29725.
  myo-Inositol 4-phosphate <=> myo-Inositol. myo-Inositol 4-phosphate + H2O <=> myo-Inositol + Orthophosphate (R01186, EC 3.1.3.25). Catalysed by myo-inositol-1(or 4)-monophosphatase: Drose_08850, Drose_14335, Drose_21750, Drose_23455.
  Glycerone <=> Glycerone phosphate. Phosphoenolpyruvate + Glycerone <=> Pyruvate + Glycerone phosphate (R01012, EC 2.7.1.121). Catalysed by phosphoenolpyruvate---glycerone phosphotransferase subunit DhaK: dhaK (Drose_08580); phosphoenolpyruvate---glycerone phosphotransferase subunit DhaL: dhaL (Drose_08575).
  4-Aminobutyraldehyde <=> 4-Aminobutanoate. 4-Aminobutyraldehyde + NADP+ + H2O <=> 4-Aminobutanoate + NADPH + H+ (R01986, EC 1.2.1.3). Catalysed by aldehyde dehydrogenase (NAD+): Drose_04585, Drose_13855, Drose_25450, Drose_28265.
  4-Aminobutyraldehyde <=> 4-Aminobutanoate. 4-Aminobutyraldehyde + NAD+ + H2O <=> 4-Aminobutanoate + NADH + H+ (R02549, EC 1.2.1.3). Catalysed by aldehyde dehydrogenase (NAD+): Drose_04585, Drose_13855, Drose_25450, Drose_28265.
  3,4-Dihydroxymandelaldehyde <=> 3,4-Dihydroxyphenylethyleneglycol. 3,4-Dihydroxyphenylethyleneglycol + NAD+ <=> 3,4-Dihydroxymandelaldehyde + NADH + H+ (R04880, EC 1.1.1.1). Catalysed by S-(hydroxymethyl)glutathione dehydrogenase / alcohol dehydrogenase: Drose_28270; alcohol dehydrogenase, propanol-preferring: Drose_21355, Drose_24965.
  L-Glutamate 5-semialdehyde <=> L-Glutamate. L-Glutamate 5-semialdehyde + NAD+ + H2O <=> L-Glutamate + NADH + H+ (R00245, EC 1.2.1.88). Catalysed by 1-pyrroline-5-carboxylate dehydrogenase: pruA.
  Lactose <=> alpha-D-Glucose + D-Galactose. Lactose + H2O <=> alpha-D-Glucose + D-Galactose (R01678, EC 3.2.1.23). Catalysed by beta-galactosidase: Drose_37250.
  sn-Glycerol 3-phosphate <=> Glycerol. sn-Glycerol 3-phosphate + H2O <=> Glycerol + Orthophosphate (R00841, EC 3.1.3.21). Catalysed by glycerol-1-phosphatase: Drose_27340.
  sn-Glycerol 3-phosphate <=> Glycerol. ATP + Glycerol <=> ADP + sn-Glycerol 3-phosphate (R00847, EC 2.7.1.30). Catalysed by glycerol kinase: glpK (Drose_05390), glpK (Drose_18655).
  N-Acetyl-D-glucosamine 6-phosphate <=> D-Glucosamine 6-phosphate. N-Acetyl-D-glucosamine 6-phosphate + H2O <=> D-Glucosamine 6-phosphate + Acetate (R02059, EC 3.5.1.25). Catalysed by N-acetylglucosamine-6-phosphate deacetylase: nagA (Drose_02275).
  N-Acetyl-D-glucosamine 6-phosphate <=> N-Acetylmuramic acid 6-phosphate. (R)-Lactate + N-Acetyl-D-glucosamine 6-phosphate <=> N-Acetylmuramic acid 6-phosphate + H2O (R08555, EC 4.2.1.126). Catalysed by N-acetylmuramic acid 6-phosphate etherase: murQ (Drose_11935).
  cis-4-Hydroxy-D-proline <=> 1-Pyrroline-4-hydroxy-2-carboxylate. cis-4-Hydroxy-D-proline + Oxygen <=> 1-Pyrroline-4-hydroxy-2-carboxylate + Hydrogen peroxide (R04221, EC 1.4.3.3). Catalysed by D-amino-acid oxidase: Drose_07775.
  CDP-diacylglycerol <=> Phosphatidylglycerophosphate. CDP-diacylglycerol + sn-Glycerol 3-phosphate <=> CMP + Phosphatidylglycerophosphate (R01801, EC 2.7.8.5). Catalysed by CDP-diacylglycerol---glycerol-3-phosphate 3-phosphatidyltransferase: pgsA (Drose_08465).
  D-Glucose 6-phosphate <=> D-Glucose. ATP + D-Glucose <=> ADP + D-Glucose 6-phosphate (R00299, EC 2.7.1.2). Catalysed by glucokinase: Drose_02280, Drose_24175, Drose_29790.
  D-Glucose 6-phosphate <=> D-Fructose 6-phosphate (R00771, EC 5.3.1.9). Catalysed by glucose-6-phosphate isomerase: pgi.
  D-Glucose 6-phosphate <=> 1D-myo-Inositol 3-phosphate (R07324, EC 5.5.1.4). Catalysed by myo-inositol-1-phosphate synthase: Drose_38240.
  D-Ornithine <=> 5-Amino-2-oxopentanoic acid. D-Ornithine + H2O + Oxygen <=> 5-Amino-2-oxopentanoic acid + Ammonia + Hydrogen peroxide (R02457, EC 1.4.3.3). Catalysed by D-amino-acid oxidase: Drose_07775.
  Lactosylceramide <=> Glucosylceramide. Lactosylceramide + H2O <=> Glucosylceramide + D-Galactose (R03355, EC 3.2.1.23). Catalysed by beta-galactosidase: Drose_37250.
  Cys-Gly <=> Glycine + L-Cysteine. Cys-Gly + H2O <=> L-Cysteine + Glycine (R00899, EC 3.4.11.1, 3.4.11.2). Catalysed by leucyl aminopeptidase: Drose_30025; aminopeptidase N: pepN (Drose_06730), pepN (Drose_32470).
  R-S-Cysteinylglycine <=> S-Substituted L-cysteine. R-S-Cysteinylglycine + H2O <=> S-Substituted L-cysteine + Glycine (R04951, EC 3.4.11.1, 3.4.11.2). Catalysed by leucyl aminopeptidase: Drose_30025; aminopeptidase N: pepN.
  4-Hydroxy-2-oxoglutarate <=> Glyoxylate. 4-Hydroxy-2-oxoglutarate <=> Pyruvate + Glyoxylate (R00470, EC 4.1.3.42). Catalysed by 2-dehydro-3-deoxyphosphogluconate aldolase / (4S)-4-hydroxy-2-oxoglutarate aldolase: eda.
  L-Asparagine <=> L-Aspartate. ATP + L-Aspartate + L-Glutamine + H2O <=> AMP + Diphosphate + L-Asparagine + L-Glutamate (R00578, EC 6.3.5.4). Catalysed by asparagine synthase (glutamine-hydrolysing): asnB (Drose_01955), asnB (Drose_09785), asnB (Drose_22045), asnB (Drose_22075), asnB (Drose_22490).
  ITP <=> IMP. ITP + H2O <=> IMP + Diphosphate (R00720, EC 3.6.1.66). Catalysed by XTP/dITP diphosphohydrolase: rdgB.
  ITP <=> IDP. ATP + IDP <=> ADP + ITP (R00722, EC 2.7.4.6). Catalysed by nucleoside-diphosphate kinase: ndk.
  Ethanol <=> Acetaldehyde. Ethanol + NAD+ <=> Acetaldehyde + NADH + H+ (R00754, EC 1.1.1.1). Catalysed by S-(hydroxymethyl)glutathione dehydrogenase / alcohol dehydrogenase: Drose_28270; alcohol dehydrogenase, propanol-preferring: Drose_21355, Drose_24965.
  Butanal <=> Butanoyl-CoA. Butanal + CoA + NAD+ <=> Butanoyl-CoA + NADH + H+ (R01172, EC 1.2.1.10). Catalysed by acetaldehyde dehydrogenase: Drose_16825.
  Cob(I)alamin <=> Cobamide coenzyme. ATP + Cob(I)alamin <=> Triphosphate + Cobamide coenzyme (R01492, EC 2.5.1.17). Catalysed by cob(I)alamin adenosyltransferase: cobO.
  Deoxycytidine <=> dCMP. dCMP + H2O <=> Deoxycytidine + Orthophosphate (R01664, EC 3.1.3.5). Catalysed by 5'/3'-nucleotidase: Drose_08645, Drose_22925.
  Pyridoxal <=> Pyridoxamine. Pyridoxamine + H2O + Oxygen <=> Pyridoxal + Ammonia + Hydrogen peroxide (R01710, EC 1.4.3.5). Catalysed by pyridoxamine 5'-phosphate oxidase: pdxH.
  Pyridoxal <=> Pyridoxine. Pyridoxine + Oxygen <=> Pyridoxal + Hydrogen peroxide (R01711, EC 1.4.3.5). Catalysed by pyridoxamine 5'-phosphate oxidase: pdxH.
  (R)-S-Lactoylglutathione <=> (R)-Lactate. (R)-S-Lactoylglutathione + H2O <=> Glutathione + (R)-Lactate (R01736, EC 3.1.2.6). Catalysed by hydroxyacylglutathione hydrolase: Drose_27810.
  O-Acetyl-L-homoserine <=> L-Homocysteine. O-Acetyl-L-homoserine + Thiosulfate + Thioredoxin + H+ <=> L-Homocysteine + Sulfite + Thioredoxin disulfide + Acetate (R02026). Catalysed by cystathionine gamma-synthase: Drose_33360.
  Imidazole-4-acetaldehyde <=> Imidazole-4-acetate. Imidazole-4-acetaldehyde + NAD+ + H2O <=> Imidazole-4-acetate + NADH + H+ (R04065, EC 1.2.1.3). Catalysed by aldehyde dehydrogenase (NAD+): Drose_04585, Drose_13855, Drose_25450, Drose_28265.
  Nicotinamide-beta-riboside <=> Nicotinamide. Nicotinamide-beta-riboside + Orthophosphate <=> Nicotinamide + alpha-D-Ribose 1-phosphate (R02294, EC 2.4.2.1). Catalysed by purine-nucleoside phosphorylase: deoD.
  Nicotinamide-beta-riboside <=> Nicotinamide D-ribonucleotide. Nicotinamide D-ribonucleotide + H2O <=> Nicotinamide-beta-riboside + Orthophosphate (R02323, EC 3.1.3.5). Catalysed by 5'/3'-nucleotidase: Drose_08645, Drose_22925.
  Nicotinamide D-ribonucleotide <=> NAD+. NAD+ + H2O <=> AMP + Nicotinamide D-ribonucleotide (R00103, EC 3.6.1.22). Catalysed by NAD+ diphosphatase: nudC.
  Nicotinamide D-ribonucleotide <=> NAD+. ATP + Nicotinamide D-ribonucleotide <=> Diphosphate + NAD+ (R00137, EC 2.7.7.18). Catalysed by nicotinate-nucleotide adenylyltransferase: nadD.
  Deoxyuridine <=> dUMP. dUMP + H2O <=> Deoxyuridine + Orthophosphate (R02102, EC 3.1.3.5). Catalysed by 5'/3'-nucleotidase: Drose_08645, Drose_22925.
  Deoxyuridine <=> Uracil. Deoxyuridine + Orthophosphate <=> Uracil + 2-Deoxy-D-ribose 1-phosphate (R02484, EC 2.4.2.1). Catalysed by purine-nucleoside phosphorylase: deoD.
  (R)-S-Lactoylglutathione <=> Methylglyoxal. (R)-S-Lactoylglutathione <=> Glutathione + Methylglyoxal (R02530, EC 4.4.1.5). Catalysed by lactoylglutathione lyase: Drose_14400.
  beta-D-Fructose 6-phosphate <=> alpha-D-Glucose 6-phosphate. alpha-D-Glucose 6-phosphate <=> beta-D-Fructose 6-phosphate (R02740, EC 5.3.1.9). Catalysed by glucose-6-phosphate isomerase: pgi.
  2-Deoxy-D-ribose 5-phosphate <=> D-Glyceraldehyde 3-phosphate. 2-Deoxy-D-ribose 5-phosphate <=> D-Glyceraldehyde 3-phosphate + Acetaldehyde (R01066, EC 4.1.2.4). Catalysed by deoxyribose-phosphate aldolase: deoC (Drose_04590), deoC (Drose_25455).
  3-Oxoacyl-[acyl-carrier protein] <=> (3R)-3-Hydroxyacyl-[acyl-carrier protein]. (3R)-3-Hydroxyacyl-[acyl-carrier protein] + NADP+ <=> 3-Oxoacyl-[acyl-carrier protein] + NADPH + H+ (R02767, EC 1.1.1.100). Catalysed by 3-oxoacyl-[acyl-carrier protein] reductase: Drose_03475, fabG, Drose_09705, Drose_12975, Drose_31225, Drose_36850, Drose_36895.
  UDP-N-acetylmuramoyl-L-alanyl-gamma-D-glutamyl-L-lysine <=> UDPMurNAc(oyl-L-Ala-D-gamma-Glu-L-Lys-D-Ala-D-Ala). ATP + UDP-N-acetylmuramoyl-L-alanyl-gamma-D-glutamyl-L-lysine + D-Alanyl-D-alanine <=> ADP + Orthophosphate + UDPMurNAc(oyl-L-Ala-D-gamma-Glu-L-Lys-D-Ala-D-Ala) (R04573, EC 6.3.2.10). Catalysed by UDP-N-acetylmuramoyl-tripeptide--D-alanyl-D-alanine ligase: Drose_29375.
  UDPMurNAc(oyl-L-Ala-D-gamma-Glu-L-Lys-D-Ala-D-Ala) <=> MurAc(oyl-L-Ala-D-gamma-Glu-L-Lys-D-Ala-D-Ala)-diphospho-undecaprenol. UDPMurNAc(oyl-L-Ala-D-gamma-Glu-L-Lys-D-Ala-D-Ala) + di-trans,poly-cis-Undecaprenyl phosphate <=> UMP + MurAc(oyl-L-Ala-D-gamma-Glu-L-Lys-D-Ala-D-Ala)-diphospho-undecaprenol (R05629, EC 2.7.8.13). Catalysed by phospho-N-acetylmuramoyl-pentapeptide-transferase: mraY.
  MurAc(oyl-L-Ala-D-gamma-Glu-L-Lys-D-Ala-D-Ala)-diphospho-undecaprenol <=> Undecaprenyl-diphospho-N-acetylmuramoyl-(N-acetylglucosamine)-L-alanyl-gamma-D-glutamyl-L-lysyl-D-alanyl-D-alanine. MurAc(oyl-L-Ala-D-gamma-Glu-L-Lys-D-Ala-D-Ala)-diphospho-undecaprenol + UDP-N-acetyl-alpha-D-glucosamine <=> Undecaprenyl-diphospho-N-acetylmuramoyl-(N-acetylglucosamine)-L-alanyl-gamma-D-glutamyl-L-lysyl-D-alanyl-D-alanine + UDP (R05662, EC 2.4.1.227). Catalysed by UDP-N-acetylglucosamine--N-acetylmuramyl-(pentapeptide) pyrophosphoryl-undecaprenol N-acetylglucosamine transferase: murG.
  Undecaprenyl-diphospho-N-acetylmuramoyl-(N-acetylglucosamine)-L-alanyl-gamma-D-glutamyl-L-lysyl-D-alanyl-D-alanine <=> Undecaprenyl-diphospho-N-acetylmuramoyl-(N-acetylglucosamine)-L-alanyl-D-isoglutaminyl-L-lysyl-D-alanyl-D-alanine. ATP + Undecaprenyl-diphospho-N-acetylmuramoyl-(N-acetylglucosamine)-L-alanyl-gamma-D-glutamyl-L-lysyl-D-alanyl-D-alanine + Ammonia <=> ADP + Orthophosphate + Undecaprenyl-diphospho-N-acetylmuramoyl-(N-acetylglucosamine)-L-alanyl-D-isoglutaminyl-L-lysyl-D-alanyl-D-alanine (R05030, EC 6.3.5.13). Catalysed by lipid II isoglutaminyl synthase (glutamine-hydrolysing): Drose_29405.
  XTP <=> Xanthosine 5'-phosphate. XTP + H2O <=> Xanthosine 5'-phosphate + Diphosphate (R02720, EC 3.6.1.66). Catalysed by XTP/dITP diphosphohydrolase: rdgB.
  UDP-N-acetylmuramoyl-L-alanine <=> UDP-N-acetylmuramate. ATP + UDP-N-acetylmuramate + L-Alanine <=> ADP + Orthophosphate + UDP-N-acetylmuramoyl-L-alanine (R03193, EC 6.3.2.8). Catalysed by UDP-N-acetylmuramate--alanine ligase: murC (Drose_29355).
  O-Acetyl-L-homoserine <=> L-Cystathionine. O-Acetyl-L-homoserine + L-Cysteine <=> L-Cystathionine + Acetate (R03217, EC 2.5.1.48). Catalysed by cystathionine gamma-synthase: Drose_33360.
  4-Trimethylammoniobutanal <=> 4-Trimethylammoniobutanoate. 4-Trimethylammoniobutanal + NAD+ + H2O <=> 4-Trimethylammoniobutanoate + NADH + H+ (R03283, EC 1.2.1.3). Catalysed by aldehyde dehydrogenase (NAD+): Drose_04585, Drose_13855, Drose_25450, Drose_28265.
  2-Carboxy-2,5-dihydro-5-oxofuran-2-acetate <=> 2-Oxo-2,3-dihydrofuran-5-acetate. 2-Carboxy-2,5-dihydro-5-oxofuran-2-acetate <=> 2-Oxo-2,3-dihydrofuran-5-acetate + CO2 (R03470, EC 4.1.1.44). Catalysed by 4-carboxymuconolactone decarboxylase: Drose_13910.
  2',3'-Cyclic AMP <=> 3'-AMP. 2',3'-Cyclic AMP + H2O <=> 3'-AMP (R03537, EC 3.1.4.16). Catalysed by 2',3'-cyclic-nucleotide 2'-phosphodiesterase / 3'-nucleotidase: Drose_28225.
  3'-AMP <=> Adenosine. 3'-AMP + H2O <=> Adenosine + Orthophosphate (R01562, EC 3.1.3.6). Catalysed by 2',3'-cyclic-nucleotide 2'-phosphodiesterase / 3'-nucleotidase: Drose_28225; 5'/3'-nucleotidase: Drose_08645, Drose_22925.
  2',3'-Cyclic UMP <=> 3'-UMP. 2',3'-Cyclic UMP + H2O <=> 3'-UMP (R03538, EC 3.1.4.16). Catalysed by 2',3'-cyclic-nucleotide 2'-phosphodiesterase / 3'-nucleotidase: Drose_28225.
  3'-UMP <=> Uridine. 3'-UMP + H2O <=> Uridine + Orthophosphate (R01877, EC 3.1.3.6). Catalysed by 2',3'-cyclic-nucleotide 2'-phosphodiesterase / 3'-nucleotidase: Drose_28225; 5'/3'-nucleotidase: Drose_08645, Drose_22925.
  Carbamate <=> Carbamoyl phosphate. ATP + Carbamate <=> ADP + Carbamoyl phosphate (R01395, EC 6.3.5.5). Catalysed by carbamoyl-phosphate synthase large subunit: carB; carbamoyl-phosphate synthase small subunit: carA.
  Hydrogen selenide <=> Selenophosphoric acid. ATP + Hydrogen selenide + H2O <=> AMP + Selenophosphoric acid + Orthophosphate (R03595, EC 2.7.9.3). Catalysed by selenide, water dikinase: selD (Drose_21045).
  Selenophosphoric acid <=> L-Selenocysteinyl-tRNA(Sec). L-Seryl-tRNA(Sec) + Selenophosphoric acid <=> L-Selenocysteinyl-tRNA(Sec) + Orthophosphate (R08219, EC 2.9.1.1). Catalysed by L-seryl-tRNA(Ser) seleniumtransferase: selA (Drose_22450).
  Glutaminyl-tRNA <=> L-Glutamyl-tRNA(Gln). Glutaminyl-tRNA + L-Glutamate + Orthophosphate + ADP <=> L-Glutamyl-tRNA(Gln) + L-Glutamine + ATP + H2O (R03905, EC 6.3.5.7). Catalysed by aspartyl-tRNA(Asn)/glutamyl-tRNA(Gln) amidotransferase subunit A: gatA (Drose_07615); aspartyl-tRNA(Asn)/glutamyl-tRNA(Gln) amidotransferase subunit B: gatB (Drose_07625); aspartyl-tRNA(Asn)/glutamyl-tRNA(Gln) amidotransferase subunit C: gatC (Drose_07610).
  2',3'-Cyclic CMP <=> 3'-CMP. 2',3'-Cyclic CMP + H2O <=> 3'-CMP (R03929, EC 3.1.4.16). Catalysed by 2',3'-cyclic-nucleotide 2'-phosphodiesterase / 3'-nucleotidase: Drose_28225.
  3'-CMP <=> Cytidine. 3'-CMP + H2O <=> Cytidine + Orthophosphate (R02370, EC 3.1.3.6). Catalysed by 2',3'-cyclic-nucleotide 2'-phosphodiesterase / 3'-nucleotidase: Drose_28225; 5'/3'-nucleotidase: Drose_08645, Drose_22925.
  3-Hydroxyisovaleryl-CoA <=> 3-Methylcrotonyl-CoA. 3-Hydroxyisovaleryl-CoA <=> 3-Methylcrotonyl-CoA + H2O (R04137, EC 4.2.1.17). Catalysed by enoyl-CoA hydratase: Drose_07500; 3-hydroxyacyl-CoA dehydrogenase / enoyl-CoA hydratase / 3-hydroxybutyryl-CoA epimerase: Drose_20095.
  (2S,3S)-3-Hydroxy-2-methylbutanoyl-CoA <=> 2-Methylacetoacetyl-CoA. (2S,3S)-3-Hydroxy-2-methylbutanoyl-CoA + NAD+ <=> 2-Methylacetoacetyl-CoA + NADH + H+ (R04203, EC 1.1.1.35). Catalysed by 3-hydroxyacyl-CoA dehydrogenase / enoyl-CoA hydratase / 3-hydroxybutyryl-CoA epimerase: Drose_20095.
  (2S,3S)-3-Hydroxy-2-methylbutanoyl-CoA <=> 2-Methylbut-2-enoyl-CoA. (2S,3S)-3-Hydroxy-2-methylbutanoyl-CoA <=> 2-Methylbut-2-enoyl-CoA + H2O (R04204, EC 4.2.1.17). Catalysed by enoyl-CoA hydratase: Drose_07500; 3-hydroxyacyl-CoA dehydrogenase / enoyl-CoA hydratase / 3-hydroxybutyryl-CoA epimerase: Drose_20095.
  2-Methylbut-2-enoyl-CoA <=> (S)-2-Methylbutanoyl-CoA. (S)-2-Methylbutanoyl-CoA + Acceptor <=> 2-Methylbut-2-enoyl-CoA + Reduced acceptor (R03172, EC 1.3.8.5, 1.3.8.7). Catalysed by acyl-CoA dehydrogenase: Drose_09155, Drose_13000, Drose_15925, Drose_25025; short-chain 2-methylacyl-CoA dehydrogenase: Drose_00175.
  Phenylpropanoate <=> cis-3-(Carboxy-ethyl)-3,5-cyclo-hexadiene-1,2-diol. Phenylpropanoate + Oxygen + NADH + H+ <=> cis-3-(Carboxy-ethyl)-3,5-cyclo-hexadiene-1,2-diol + NAD+ (R06782, EC 1.14.12.19). Catalysed by 3-phenylpropionate/trans-cinnamate dioxygenase ferredoxin reductase component: Drose_31015.
  5-Hydroxyindoleacetaldehyde <=> 5-Hydroxyindoleacetate. 5-Hydroxyindoleacetaldehyde + NAD+ + H2O <=> 5-Hydroxyindoleacetate + H+ + NADH (R04903, EC 1.2.1.3). Catalysed by aldehyde dehydrogenase (NAD+): Drose_04585, Drose_13855, Drose_25450, Drose_28265.
  Se-Methyl-L-selenocysteine <=> Methaneselenol. Se-Methyl-L-selenocysteine + H2O <=> Pyruvate + Ammonia + Methaneselenol (R09366, EC 4.4.1.1). Catalysed by cystathionine gamma-lyase: Drose_07855, Drose_20495.
  L-Selenocysteine <=> L-Selenocystathionine. O-Phosphorylhomoserine + L-Selenocysteine <=> L-Selenocystathionine + Orthophosphate (R04944, EC 2.5.1.48). Catalysed by cystathionine gamma-synthase: Drose_33360.
  Selenohomocysteine <=> L-Selenomethionine. Selenohomocysteine + 5-Methyltetrahydropteroyltri-L-glutamate <=> L-Selenomethionine + Tetrahydropteroyltri-L-glutamate (R09365, EC 2.1.1.13, 2.1.1.14). Catalysed by 5-methyltetrahydrofolate--homocysteine methyltransferase: metH; 5-methyltetrahydropteroyltriglutamate--homocysteine methyltransferase: metE.
  L-Selenomethionine <=> Methaneselenol. L-Selenomethionine + H2O <=> Methaneselenol + Ammonia + 2-Oxobutanoate (R04770, EC 4.4.1.1). Catalysed by cystathionine gamma-lyase: Drose_07855, Drose_20495.
  L-Selenocysteine <=> L-Selenocystathionine. O-Succinyl-L-homoserine + L-Selenocysteine <=> L-Selenocystathionine + Succinate (R04946, EC 2.5.1.48). Catalysed by cystathionine gamma-synthase: Drose_33360.
  2',3'-Cyclic GMP <=> Guanosine 3'-phosphate. 2',3'-Cyclic GMP + H2O <=> Guanosine 3'-phosphate (R05135, EC 3.1.4.16). Catalysed by 2',3'-cyclic-nucleotide 2'-phosphodiesterase / 3'-nucleotidase: Drose_28225.
  Guanosine 3'-phosphate <=> Guanosine. Guanosine 3'-phosphate + H2O <=> Guanosine + Orthophosphate (R02148, EC 3.1.3.6). Catalysed by 2',3'-cyclic-nucleotide 2'-phosphodiesterase / 3'-nucleotidase: Drose_28225; 5'/3'-nucleotidase: Drose_08645, Drose_22925.
  trans-3-Chloroacrylic acid <=> trans-3-Chloroallyl aldehyde. trans-3-Chloroallyl aldehyde + H2O <=> trans-3-Chloroacrylic acid + 2 H+ (R05237, EC 1.2.1.3). Catalysed by aldehyde dehydrogenase (NAD+): Drose_04585, Drose_13855, Drose_25450, Drose_28265.
  trans-3-Chloroallyl aldehyde <=> trans-3-Chloro-2-propene-1-ol. trans-3-Chloro-2-propene-1-ol + NAD+ <=> trans-3-Chloroallyl aldehyde + NADH + H+ (R05233, EC 1.1.1.1). Catalysed by S-(hydroxymethyl)glutathione dehydrogenase / alcohol dehydrogenase: Drose_28270; alcohol dehydrogenase, propanol-preferring: Drose_21355, Drose_24965.
  cis-3-Chloroacrylic acid <=> cis-3-Chloroallyl aldehyde. cis-3-Chloroallyl aldehyde + H2O <=> cis-3-Chloroacrylic acid + 2 H+ (R05238, EC 1.2.1.3). Catalysed by aldehyde dehydrogenase (NAD+): Drose_04585, Drose_13855, Drose_25450, Drose_28265.
  cis-3-Chloroallyl aldehyde <=> cis-3-Chloro-2-propene-1-ol. cis-3-Chloro-2-propene-1-ol + NAD+ <=> cis-3-Chloroallyl aldehyde + NADH + H+ (R05234, EC 1.1.1.1). Catalysed by S-(hydroxymethyl)glutathione dehydrogenase / alcohol dehydrogenase: Drose_28270; alcohol dehydrogenase, propanol-preferring: Drose_21355, Drose_24965.
  Chloroacetic acid <=> Chloroacetaldehyde. Chloroacetaldehyde + NAD+ + H2O <=> Chloroacetic acid + NADH + H+ (R05286, EC 1.2.1.3). Catalysed by aldehyde dehydrogenase (NAD+): Drose_04585, Drose_13855, Drose_25450, Drose_28265.
  Cobalt-precorrin 3 <=> Cobalt-precorrin 4. Cobalt-precorrin 3 + S-Adenosyl-L-methionine <=> Cobalt-precorrin 4 + S-Adenosyl-L-homocysteine (R05809, EC 2.1.1.131). Catalysed by precorrin-2 C20-methyltransferase / precorrin-3B C17-methyltransferase: Drose_11640.
  7,9,12-Decaketide intermediate 4 <=> 7,9,12-Decaketide intermediate 5. 7,9,12-Decaketide intermediate 4 + NADPH + H+ <=> 7,9,12-Decaketide intermediate 5 + NADP+ (R09264, EC 1.1.1.-). Catalysed by ketoreductase: Drose_14685.
  Linamarin <=> Acetone cyanohydrin. Linamarin + H2O <=> Acetone cyanohydrin + beta-D-Glucose (R10040, EC 3.2.1.21). Catalysed by beta-glucosidase: Drose_09135, Drose_10105, Drose_30325.
  (S)-2-Aminobutanoate <=> 2-Oxobutanoate. (S)-2-Aminobutanoate + 2-Oxoglutarate <=> 2-Oxobutanoate + L-Glutamate (R10991, EC 2.6.1.42). Catalysed by branched-chain amino acid aminotransferase: Drose_07695, Drose_35315.
  (S)-2-Aminobutanoate <=> gamma-L-Glutamyl-L-2-aminobutyrate. ATP + L-Glutamate + (S)-2-Aminobutanoate <=> ADP + Orthophosphate + gamma-L-Glutamyl-L-2-aminobutyrate (R10993, EC 6.3.2.2). Catalysed by glutamate---cysteine ligase: Drose_20410, egtA.
  Daidzin <=> Daidzein. Daidzin + H2O <=> Daidzein + beta-D-Glucose (R13051, EC 3.2.1.21). Catalysed by beta-glucosidase: Drose_09135, Drose_10105, Drose_30325.
  Acyl-[acyl-carrier protein] + Malonyl-[acyl-carrier protein] <=> 3-Oxoacyl-[acyl-carrier protein] + CO2 + Acyl-carrier protein (R02768, EC 2.3.1.179). Catalysed by 3-oxoacyl-[acyl-carrier-protein] synthase II: Drose_19515, Drose_26695, fabF.

Other genes on the map:
  atpB (Drose_07135): F-type H+-transporting ATPase subunit a [K02108]
  atpE (Drose_07140): F-type H+-transporting ATPase subunit c [K02110]
  atpA (Drose_07155): F-type H+/Na+-transporting ATPase subunit alpha [K02111; EC 7.1.2.2, 7.2.2.1]
  atpD (Drose_07165): F-type H+/Na+-transporting ATPase subunit beta [K02112; EC 7.1.2.2, 7.2.2.1]
  Drose_07170: F0F1 ATP synthase subunit epsilon [K02114]
  ctaD (Drose_18520): cytochrome c oxidase subunit I [K02274; EC 7.1.1.9]
  ctaD (Drose_32670): cytochrome c oxidase subunit I [K02274; EC 7.1.1.9]
  coxB (Drose_29945): cytochrome c oxidase subunit II [K02275; EC 7.1.1.9]
  Drose_29905: heme-copper oxidase subunit III [K02276; EC 7.1.1.9]
  Drose_00280: penicillin-binding protein 2 [K05364]
  dacB (Drose_02585): serine-type D-Ala-D-Ala carboxypeptidase/endopeptidase (penicillin-binding protein 4) [K07259; EC 3.4.16.4, 3.4.21.-]

Modules complete in this genome:
  Valine/isoleucine biosynthesis, pyruvate => valine / 2-oxobutanoate => isoleucine (M00019)
  Tryptophan biosynthesis, chorismate => tryptophan (M00023)
  C10-C20 isoprenoid biosynthesis, bacteria (M00364)
  C10-C20 isoprenoid biosynthesis, archaea (M00365)
  Histidine biosynthesis, PRPP => histidine (M00026)
  Ornithine biosynthesis, glutamate => ornithine (M00028)
  Methionine degradation (M00035)
  De novo purine biosynthesis, PRPP + glutamine => IMP (M00048)
  Adenine ribonucleotide biosynthesis, IMP => ADP,ATP (M00049)
  beta-Oxidation, acyl-CoA synthesis (M00086)
  Cysteine biosynthesis, homocysteine + serine => cysteine (M00338)
  NADH:quinone oxidoreductase, prokaryotes (M00144)
  Citrate cycle, first carbon oxidation, oxaloacetate => 2-oxoglutarate (M00010)
  Citrate cycle, second carbon oxidation, 2-oxoglutarate => oxaloacetate (M00011)
  Glyoxylate cycle (M00012)
  Glycolysis, core module involving three-carbon compounds (M00002)
  Gluconeogenesis, oxaloacetate => fructose-6P (M00003)
  Glycolysis (Embden-Meyerhof pathway), glucose => pyruvate (M00001)
  Pentose phosphate pathway, non-oxidative phase, fructose-6P => ribose-5P (M00007)
  Proline biosynthesis, glutamate => proline (M00015)
  Lysine biosynthesis, succinyl-DAP pathway, aspartate => lysine (M00016)
  Coenzyme A biosynthesis, pantothenate => CoA (M00120)
  Heme biosynthesis, plants and bacteria, glutamate => heme (M00121)
  Biotin biosynthesis, pimeloyl-ACP/CoA => biotin (M00123)
  C5 isoprenoid biosynthesis, non-mevalonate pathway (M00096)
  Propanoyl-CoA metabolism, propanoyl-CoA => succinyl-CoA (M00741)
  Purine degradation, xanthine => urea (M00546)
  Cytochrome c oxidase, prokaryotes (M00155)
  UDP-Glc biosynthesis, Glc => UDP-Glc (M00549)
  Glycine cleavage system (M00621)
  Galactose degradation, Leloir pathway, galactose => alpha-D-glucose-1P (M00632)
  UDP-Gal biosynthesis, Gal => UDP-Gal (M00554)
  Isoleucine biosynthesis, threonine => 2-oxobutanoate => isoleucine (M00570)
  F-type ATPase, prokaryotes and chloroplasts (M00157)
  Phosphate acetyltransferase-acetate kinase pathway, acetyl-CoA => acetate (M00579)
  Leucine biosynthesis, 2-oxoisovalerate => 2-oxoisocaproate (M00432)
  Fatty acid biosynthesis, initiation (M00082)
  CAM (Crassulacean acid metabolism), dark (M00168)
  Pyruvate oxidation, pyruvate => acetyl-CoA (M00307)
  beta-Oxidation (M00087)
  Arginine biosynthesis, ornithine => arginine (M00844)
  dTDP-L-Rha biosynthesis, Glc-1P => dTDP-L-Rha (M00793)
  Glycogen biosynthesis, glucose-1P => glycogen/starch (M00854)
  Lipoic acid biosynthesis, plants and bacteria, octanoyl-ACP => dihydrolipoyl-E2/H (M00881)
  Proline metabolism (M00972)
  UDP-GlcNAc biosynthesis, prokaryotes, Fru-6P => UDP-GlcNAc (M00909)
  Pyridoxal phosphate biosynthesis, R5P + glyceraldehyde-3P + glutamine => pyridoxal-P (M00916)
  UDP-MurNAc biosynthesis, Fru-6P => UDP-MurNAc (M00995)
  Ornithine-ammonia cycle (M00978)
  GDP-Man biosynthesis, Fru-6P => GDP-Man (M01000)
